Achromobacter xylosoxidans GCA_027529815.1 (cristalzucsd/Achromobacter_xylosoxidans): genome-scale metabolic model of Achromobacter xylosoxidans
File GCA_027529815.mat in the GitHub repository cristalzucsd/Achromobacter_xylosoxidans.

The model has 2125 reactions, 1773 metabolites and 1189 genes. Metabolites by compartment: cytoplasm 1013, periplasm 398, extracellular 362.
The model file names no subsystems; reactions are grouped by the subsystem or pathway that their identifiers have in BiGG, VMH, KEGG or MetaCyc, so a group may be only a fragment of its pathway.

Subsystems (reactions, genes):
- Exchange and demand reactions: 356, 0
- Transport, Inner Membrane: 260, 218
- Cofactor and Prosthetic Group Biosynthesis: 189, 156
- Alternate Carbon Metabolism: 170, 154
- Glycerophospholipid metabolism: 159, 31
- Nucleotide Salvage Pathway: 126, 59
- Cell Envelope Biosynthesis: 114, 66
- Transport, Outer Membrane Porin: 92, 38
- Inorganic Ion Transport and Metabolism: 78, 57
- Membrane Lipid Metabolism: 43, 42
- Lipopolysaccharide Biosynthesis / Recycling: 41, 34
- Transport: 40, 3
- Arginine and proline metabolism: 33, 30
- Murein Recycling: 32, 25
- Transport, Outer Membrane: 30, 14
- Oxidative Phosphorylation: 28, 73
- Purine and Pyrimidine Biosynthesis: 27, 22
- Tyrosine, Tryptophan, and Phenylalanine Metabolism: 22, 40
- Glycolysis / Gluconeogenesis: 19, 24
- Threonine and Lysine Metabolism: 19, 23
- Reactions with no subsystem: 19, 9
- Glycine and Serine Metabolism: 18, 31
- Methionine Metabolism: 18, 21
- Nitrogen metabolism: 17, 18
- Valine, leucine, and isoleucine metabolism: 16, 21
- Histidine metabolism: 14, 18
- Murein Biosynthesis: 14, 12
- Cysteine Metabolism: 13, 31
- Citric Acid Cycle: 11, 23
- Pentose phosphate pathway: 11, 11
- Pyruvate metabolism: 10, 14
- Alanine and Aspartate Metabolism: 9, 8
- Anaplerotic Reactions: 8, 12
- Folate Metabolism: 8, 18
- Metabolite Repair: 8, 2
- Methylglyoxal Metabolism: 6, 8
- Glutamate metabolism: 6, 12
- Intracellular demand: 6, 0
- Glyoxylate Metabolism: 5, 5
- Tyrosine metabolism: 4, 4
- Amino Acid Metabolism: 4, 0
- Valine, leucine and isoleucine degradation: 3, 7
- ROS Detoxification: 2, 5
- Alternate Carbon: 2, 1
- Biomass and maintenance functions: 2, 2
- Butanoate metabolism: 1, 2
- Nucleotides and nucleic acids: 1, 1
- Other Amino Acid Metabolism: 1, 3
- Selenoamino acid metabolism: 1, 1
- Cofactor and Prosthetic Group Metabolism: 1, 7
- Iron uptake and metabolism: 1, 1
- Benzoate degradation: 1, 10
- Terpenoid backbone biosynthesis: 1, 1
- Sulfite metabolism: 1, 2
- Riboflavin metabolism: 1, 1
- Alternate Carbon and Nitrogen source, Amines and Polyamines Metabolism: 1, 1
- Glycine, serine and threonine metabolism: 1, 1
- Glutathione metabolism: 1, 1

Biomass reaction E. coli biomass objective function (iML1515) - core - with 75.37 GAM estimate: 0.000714625 10-Formyltetrahydrofolate [cytoplasm] + 0.000714625 Pyridoxal 5'-phosphate [cytoplasm] + 0.000492846 Two disacharide linked murein units, tripeptide crosslinked tetrapeptide (A2pm->D-ala) (middle of chain) [periplasm] + 0.192098 L-Threonine [cytoplasm] + 0.000714625 Reduced glutathione [cytoplasm] + 0.000714625 Thiamine diphosphate [cytoplasm] + 0.000255337 Nickel [cytoplasm] + 0.000546247 Manganese [cytoplasm] + 2.24322e-05 Molybdopterin guanine dinucleotide [cytoplasm] + 0.000714625 Siroheme [cytoplasm] + 0.279582 L-Serine [cytoplasm] + 0.176177 CTP [cytoplasm] + 0.000894083 Acetyl-CoA [cytoplasm] + 0.237993 L-Arginine [cytoplasm] + 0.315858 L-Aspartate [cytoplasm] + 0.00109567 Two linked disacharide tripeptide murein units (uncrosslinked, middle of chain) [periplasm] + 0.000714625 5-Methyltetrahydrofolate [cytoplasm] + 0.00586762 Nicotinamide adenine dinucleotide [cytoplasm] + 0.00685773 Magnesium [cytoplasm] + 0.438244 L-Methionine [cytoplasm] + 0.010287 Ammonium [cytoplasm] + 0.000714625 Chorismate [cytoplasm] + 0.000269566 Zinc [cytoplasm] + 0.000714625 Ubiquinol-8 [cytoplasm] + 0.550902 L-Tyrosine [cytoplasm] + 0.0116256 L-Cysteine [cytoplasm] + 0.000714625 S-Adenosyl-L-methionine [cytoplasm] + 0.280834 L-Tryptophan [cytoplasm] + 0.111063 L-Lysine [cytoplasm] + 75.4606 ATP [cytoplasm] + 0.000714625 5,6,7,8-Tetrahydrofolate [cytoplasm] + 0.0197853 DTTP [cytoplasm] + 0.126409 Phosphatidylethanolamine (dihexadecanoyl, n-C16:0) [periplasm] + 0.0303372 Phosphatidylglycerol (dihexadecanoyl, n-C16:0) [periplasm] + 0.302691 Glycogen [cytoplasm] + 0.0417704 DCTP [cytoplasm] + 0.00842653 Cardiolipin (tetrahexadecanoyl, n-C16:0) [periplasm] + 0.000282021 Cardiolipin (tetraoctadec-11-enoyl, n-C18:1) [periplasm] + 0.00423127 Phosphatidylethanolamine (dioctadec-11-enoyl, n-C18:1) [periplasm] + 1.97629e-05 Co2+ [cytoplasm] + 0.0834495 UTP [cytoplasm] + 0.154303 Potassium [cytoplasm] + 0.00530832 Fe2+ [cytoplasm] + 0.0197611 DATP [cytoplasm] + 0.00143246 Nicotinamide adenine dinucleotide phosphate [cytoplasm] + 0.169985 L-Glutamate [cytoplasm] + 0.385286 L-Isoleucine [cytoplasm] + 0.000714625 Heme O [cytoplasm] + 0.00438347 Two linked disacharide tetrapeptide murein units (uncrosslinked, middle of chain) [periplasm] + 0.0839953 L-Glutamine [cytoplasm] + 0.00101551 Phosphatidylglycerol (dioctadec-11-enoyl, n-C18:1) [periplasm] + 0.00617235 Iron (Fe3+) [cytoplasm] + 2.24322e-05 Molybdopterin cytosine dinucleotide [cytoplasm] + 0.166992 L-Alanine [cytoplasm] + 0.537977 L-Phenylalanine [cytoplasm] + 0.000714625 5,10-Methylenetetrahydrofolate [cytoplasm] + 0.000560476 Copper [cytoplasm] + 0.000176253 Undecaprenyl diphosphate [cytoplasm] + 0.0152015 KDO(2)-lipid IV(A) [extracellular] + 70.457 H2O [cytoplasm] + 0.00411464 Calcium [cytoplasm] + 0.0813022 Glycine [cytoplasm] + 9.93425e-05 Malonyl CoA [cytoplasm] + 0.00443805 Two disacharide linked murein units, tetrapeptide corsslinked tetrapeptide (A2pm->D-ala) (middle of chain) [periplasm] + 0.00411464 Chloride [cytoplasm] + 0.00802618 Phosphatidylethanolamine (dihexadec-9enoyl, n-C16:1) [periplasm] + 0.00822014 L-Histidine [cytoplasm] + 2.05534e-05 [2Fe-2S] iron-sulfur cluster [cytoplasm] + 0.000714625 Riboflavin [cytoplasm] + 0.00192628 Phosphatidylglycerol (dihexadec-9-enoyl, n-C16:1) [periplasm] + 0.00342926 Sulfate [cytoplasm] + 0.106617 Putrescine [cytoplasm] + 0.17603 GTP [cytoplasm] + 6.4092e-06 Biotin [cytoplasm] + 0.000714625 Protoheme [cytoplasm] + 0.00107354 Nicotinamide adenine dinucleotide phosphate - reduced [cytoplasm] + 0.241178 L-Valine [cytoplasm] + 0.319096 L-Proline [cytoplasm] + 5.53361e-06 Molybdate [cytoplasm] + 0.000205534 [4Fe-4S] iron-sulfur cluster [cytoplasm] + 0.000144207 Nicotinamide adenine dinucleotide - reduced [cytoplasm] + 0.00184585 Coenzyme A [cytoplasm] + 0.192098 L-Asparagine [cytoplasm] + 0.315858 L-Leucine [cytoplasm] + 0.00054824 Three disacharide linked murein units (tetrapeptide crosslinked tetrapeptide (A2pm->D-ala) & tetrapeptide corsslinked tetrapeptide (A2pm->D-ala)) (middle of chain) [periplasm] + 0.0417354 DGTP [cytoplasm] + 0.000714625 Flavin adenine dinucleotide oxidized [cytoplasm] + 0.000314051 Succinyl-CoA [cytoplasm] + 0.000535079 Cardiolipin (tetrahexadec-9-enoyl, n-C16:1) [periplasm] => 75.3772 H+ [cytoplasm] + 75.3772 ADP [cytoplasm] + 75.3741 Phosphate [cytoplasm] + 0.642056 Diphosphate [cytoplasm]

Biomass reaction E. coli biomass objective function (iML1515) - WT - with 75.37 GAM estimate: 0.000223 10-Formyltetrahydrofolate [cytoplasm] + 0.000223 Pyridoxal 5'-phosphate [cytoplasm] + 0.000605 Two disacharide linked murein units, tripeptide crosslinked tetrapeptide (A2pm->D-ala) (middle of chain) [periplasm] + 0.246506 L-Threonine [cytoplasm] + 0.000223 Adenosylcobalamin [cytoplasm] + 0.000223 Reduced glutathione [cytoplasm] + 0.000223 Thiamine diphosphate [cytoplasm] + 0.000307 Nickel [cytoplasm] + 0.000658 Manganese [cytoplasm] + 7e-06 Molybdopterin guanine dinucleotide [cytoplasm] + 0.000223 Siroheme [cytoplasm] + 0.209684 L-Serine [cytoplasm] + 0.129799 CTP [cytoplasm] + 0.000279 Acetyl-CoA [cytoplasm] + 0.28742 L-Arginine [cytoplasm] + 0.234232 L-Aspartate [cytoplasm] + 0.001345 Two linked disacharide tripeptide murein units (uncrosslinked, middle of chain) [periplasm] + 0.000223 5-Methyltetrahydrofolate [cytoplasm] + 0.001787 Nicotinamide adenine dinucleotide [cytoplasm] + 0.008253 Magnesium [cytoplasm] + 0.149336 L-Methionine [cytoplasm] + 0.012379 Ammonium [cytoplasm] + 0.000223 Chorismate [cytoplasm] + 0.000324 Zinc [cytoplasm] + 0.000223 Ubiquinol-8 [cytoplasm] + 0.133993 L-Tyrosine [cytoplasm] + 0.088988 L-Cysteine [cytoplasm] + 0.000223 S-Adenosyl-L-methionine [cytoplasm] + 0.055234 L-Tryptophan [cytoplasm] + 0.333448 L-Lysine [cytoplasm] + 75.5522 ATP [cytoplasm] + 0.000223 5,6,7,8-Tetrahydrofolate [cytoplasm] + 0.024805 DTTP [cytoplasm] + 0.044164 Phosphatidylethanolamine (dihexadecanoyl, n-C16:0) [periplasm] + 0.010599 Phosphatidylglycerol (dihexadecanoyl, n-C16:0) [periplasm] + 0.154187 Glycogen [cytoplasm] + 0.025612 DCTP [cytoplasm] + 0.002944 Cardiolipin (tetrahexadecanoyl, n-C16:0) [periplasm] + 0.00118 Cardiolipin (tetraoctadec-11-enoyl, n-C18:1) [periplasm] + 0.008151 Core oligosaccharide lipid A [extracellular] + 0.017704 Phosphatidylethanolamine (dioctadec-11-enoyl, n-C18:1) [periplasm] + 2.4e-05 Co2+ [cytoplasm] + 0.140101 UTP [cytoplasm] + 0.18569 Potassium [cytoplasm] + 0.006388 Fe2+ [cytoplasm] + 0.024805 DATP [cytoplasm] + 0.000112 Nicotinamide adenine dinucleotide phosphate [cytoplasm] + 0.255712 L-Glutamate [cytoplasm] + 0.006744 Spermidine [cytoplasm] + 0.282306 L-Isoleucine [cytoplasm] + 0.000223 Heme O [cytoplasm] + 0.005381 Two linked disacharide tetrapeptide murein units (uncrosslinked, middle of chain) [periplasm] + 0.255712 L-Glutamine [cytoplasm] + 0.004249 Phosphatidylglycerol (dioctadec-11-enoyl, n-C18:1) [periplasm] + 0.007428 Iron (Fe3+) [cytoplasm] + 7e-06 Molybdopterin cytosine dinucleotide [cytoplasm] + 0.499149 L-Alanine [cytoplasm] + 0.180021 L-Phenylalanine [cytoplasm] + 0.000223 5,10-Methylenetetrahydrofolate [cytoplasm] + 0.000223 2-Demethylmenaquinol 8 [cytoplasm] + 0.000674 Copper [cytoplasm] + 3e-06 Lipoate (protein bound) [cytoplasm] + 5.5e-05 Undecaprenyl diphosphate [cytoplasm] + 70.0288 H2O [cytoplasm] + 0.004952 Calcium [cytoplasm] + 0.595297 Glycine [cytoplasm] + 3.1e-05 Malonyl CoA [cytoplasm] + 0.005448 Two disacharide linked murein units, tetrapeptide corsslinked tetrapeptide (A2pm->D-ala) (middle of chain) [periplasm] + 0.000223 Menaquinol 8 [cytoplasm] + 0.004952 Chloride [cytoplasm] + 0.03435 Phosphatidylethanolamine (dihexadec-9enoyl, n-C16:1) [periplasm] + 0.092056 L-Histidine [cytoplasm] + 2.5e-05 [2Fe-2S] iron-sulfur cluster [cytoplasm] + 0.000223 Riboflavin [cytoplasm] + 0.008244 Phosphatidylglycerol (dihexadec-9-enoyl, n-C16:1) [periplasm] + 0.004126 Sulfate [cytoplasm] + 0.03327 Putrescine [cytoplasm] + 0.209121 GTP [cytoplasm] + 2e-06 Biotin [cytoplasm] + 0.000223 Protoheme [cytoplasm] + 0.000335 Nicotinamide adenine dinucleotide phosphate - reduced [cytoplasm] + 0.411184 L-Valine [cytoplasm] + 0.214798 L-Proline [cytoplasm] + 7e-06 Molybdate [cytoplasm] + 0.000248 [4Fe-4S] iron-sulfur cluster [cytoplasm] + 4.5e-05 Nicotinamide adenine dinucleotide - reduced [cytoplasm] + 0.000168 Coenzyme A [cytoplasm] + 0.234232 L-Asparagine [cytoplasm] + 0.437778 L-Leucine [cytoplasm] + 0.000223 Enterochelin [cytoplasm] + 0.000673 Three disacharide linked murein units (tetrapeptide crosslinked tetrapeptide (A2pm->D-ala) & tetrapeptide corsslinked tetrapeptide (A2pm->D-ala)) (middle of chain) [periplasm] + 0.025612 DGTP [cytoplasm] + 0.000223 Flavin adenine dinucleotide oxidized [cytoplasm] + 9.8e-05 Succinyl-CoA [cytoplasm] + 0.00229 Cardiolipin (tetrahexadec-9-enoyl, n-C16:1) [periplasm] => 75.3772 H+ [cytoplasm] + 75.3772 ADP [cytoplasm] + 75.3732 Phosphate [cytoplasm] + 0.749831 Diphosphate [cytoplasm]